2015_04_24_model (marichards/methanococcus): Histidine metabolism
Organism: an organism or community that the file does not name
10 reactions and 12 genes.
The model file names no subsystems; reactions are grouped by the subsystem or pathway that their identifiers have in BiGG, VMH, KEGG or MetaCyc, so a group may be only a fragment of its pathway.

- 2-Oxoglutarate + L-histidinol-phosphate ⇌ L-Glutamate + imidazole_acetol-phosphate in the cytosol. 5-Amino-2-oxopentanoate:2-oxoglutarate aminotransferase (EC 2.6.1.9), encoded by mmp1216 and mmp1527.
- ATP + PRPP → PPi + Phosphoribosyl-ATP in the cytosol. 1-(5-Phospho-D-ribosyl)-ATP:pyrophosphate phosphoribosyl-transferase (EC 2.4.2.17), encoded by mmp0947.
- H2O + Phosphoribosyl-ATP → PPi + Phosphoribosyl-AMP in the cytosol. Phosphoribosyl-ATP pyrophosphohydrolase (EC 3.6.1.31), encoded by mmp0280 and mmp0051.
- H2O + Phosphoribosyl-AMP ⇌ phosphoribosylformiminoaicar-phosphate in the cytosol. 1-(5-phospho-D-ribosyl)-AMP 1,6-hydrolase (EC 3.5.4.19), encoded by mmp0280 and mmp0051.
- phosphoribosylformiminoaicar-phosphate ⇌ phosphoribulosylformimino-AICAR-phosphate in the cytosol. N-(5'-Phospho-D-ribosylformimino)-5-amino-1- (EC 5.3.1.16), encoded by mmp0417.
- L-Glutamine + phosphoribulosylformimino-AICAR-phosphate → H + L-Glutamate + AICAR + D-erythro-imidazol-glycerol-phosphate in the cytosol. Imidazole-glycerol-3-phosphate synthase (EC 2.4.2.-, 4.1.3.-, 4.3.2.10), encoded by (mmp0256 or mmp1082) and (mmp1722 or mmp1083).
- D-erythro-imidazol-glycerol-phosphate → H2O + imidazole_acetol-phosphate in the cytosol. D-erythro-1-(Imidazol-4-yl)glycerol 3-phosphate hydro-lyase (EC 4.2.1.19), encoded by mmp0548.
- H2O + L-histidinol-phosphate → H + Phosphate + L-Histidinol in the cytosol. L-Histidinol-phosphate phosphohydrolase (EC 3.1.3.15), encoded by mmp0548.
- NAD + L-Histidinol ⇌ H + NADH + L-Histidinal in the cytosol. L-Histidinol:NAD+ oxidoreductase (EC 1.1.1.23), encoded by mmp0968.
- H2O + NAD + L-Histidinal → 2 H + NADH + L-Histidine in the cytosol. L-Histidinal:NAD+ oxidoreductase (EC 1.1.1.23), encoded by mmp0968.

Genes: mmp0280, mmp0051, mmp0417, mmp1216, mmp1527, mmp0968, mmp0548, mmp0947, mmp0256, mmp1082, mmp1722, mmp1083